v4.1.2 (Halion1/dFBA-Y.lipo): Amino sugar and nucleotide sugar metabolism
Organism: Yarrowia lipolytica
23 reactions and 26 genes.

1. galactokinase, EC 2.7.1.6
   ATP + D-galactose -> ADP + alpha-D-galactose 1-phosphate + H+  (cytoplasm)
   Genes: YALI0C13090g
   Note: Reaction included due to orthology and bidirectional BLAST with S. cerevisiae gene, added by getModelFromHomology

2. galactose-1-phosphate uridylyltransferase, EC 2.7.7.12
   alpha-D-galactose 1-phosphate + H+ + UTP -> diphosphate + UDP-D-galactose  (cytoplasm)
   Genes: YALI0F23947g
   Note: Reaction included due to orthology and bidirectional BLAST with S. cerevisiae gene, added by getModelFromHomology

3. UDPglucose 4-epimerase, EC 5.1.3.2, 5.1.3.3
   UDP-D-glucose <-> UDP-D-galactose  (cytoplasm)
   Genes: YALI0E26829g
   Note: Reaction included due to orthology and bidirectional BLAST with S. cerevisiae gene, added by getModelFromHomology

4. UDPglucose--hexose-1-phosphate uridylyltransferase, EC 2.7.7.12
   alpha-D-galactose 1-phosphate + UDP-D-glucose <-> D-glucose 1-phosphate + UDP-D-galactose  (cytoplasm)
   Genes: YALI0F23947g
   Note: Reaction included due to orthology and bidirectional BLAST with S. cerevisiae gene, added by getModelFromHomology

5. phosphoglucomutase, EC 5.4.2.2
   D-glucose 6-phosphate <-> D-glucose 1-phosphate  (cytoplasm)
   Genes: YALI0E02090g
   Evidence: PMID 18042468, 8119301
   Note: Reaction included due to orthology and bidirectional BLAST with S. cerevisiae gene, added by getModelFromHomology

6. UTP-glucose-1-phosphate uridylyltransferase, EC 2.7.7.9
   D-glucose 1-phosphate + H+ + UTP <-> diphosphate + UDP-D-glucose  (cytoplasm)
   Genes: YALI0A02310g
   Evidence: PMID 7588797
   Note: Reaction included due to orthology and bidirectional BLAST with S. cerevisiae gene, added by getModelFromHomology

7. hexokinase (D-fructose:ATP), EC 2.7.1.1
   ATP + D-fructose -> ADP + D-fructose 6-phosphate + H+  (cytoplasm)
   Genes: YALI0B22308g
   Note: Reaction included due to bidirectional BLAST with S. cerevisiae gene, added by getModelFromHomology

8. glucose-6-phosphate isomerase, EC 5.3.1.9
   D-glucose 6-phosphate <-> D-fructose 6-phosphate  (cytoplasm)
   Genes: YALI0F07711g
   Evidence: PMID 8435847
   Note: Reaction included due to orthology and bidirectional BLAST with S. cerevisiae gene, added by getModelFromHomology

9. glutamine-fructose-6-phosphate transaminase, EC 2.6.1.16
   D-fructose 6-phosphate + L-glutamine -> alpha-D-glucosamine 6-phosphate + L-glutamate  (cytoplasm)
   Genes: YALI0B21428g
   Evidence: PMID 2656689
   Note: Reaction included due to orthology and bidirectional BLAST with S. cerevisiae gene, added by getModelFromHomology

10. N-acetylglucosamine-6-phosphate synthase, EC 2.3.1.4
   acetyl-CoA + alpha-D-glucosamine 6-phosphate <-> CoA + H+ + N-acetyl-D-glucosamine 6-phosphate  (cytoplasm)
   Genes: YALI0D20152g
   Evidence: PMID 9867860
   Note: Identified by MENECO to produce biomass components

11. phosphoacetylglucosamine mutase, EC 5.4.2.3
   N-acetyl-D-glucosamine 6-phosphate <-> N-acetyl-alpha-D-glucosamine 1-phosphate  (cytoplasm)
   Genes: YALI0E29579g
   Evidence: PMID 8174553
   Note: Reaction included due to orthology and bidirectional BLAST with S. cerevisiae gene, added by getModelFromHomology

12. UDP-N-acetylglucosamine diphosphorylase, EC 2.7.7.23
   H+ + N-acetyl-alpha-D-glucosamine 1-phosphate + UTP <-> diphosphate + UDP-N-acetyl-alpha-D-glucosamine  (cytoplasm)
   Genes: YALI0E03146g
   Evidence: PMID 16408321
   Note: Reaction included due to orthology and bidirectional BLAST with S. cerevisiae gene, added by getModelFromHomology

13. chitin synthase, EC 2.4.1.16
   UDP-N-acetyl-alpha-D-glucosamine -> chitin + H+ + UDP  (cytoplasm)
   Genes: YALI0B16324g or YALI0C24354g or YALI0D03179g or YALI0D25938g or YALI0E10417g or YALI0E22198g or YALI0F28655g
   Evidence: PMID 16408321

14. chitin deacetylase, EC 3.5.1.41
   chitin [cytoplasm] + H2O [cytoplasm] -> acetate [cytoplasm] + chitosan [cell envelope] + H+ [cytoplasm]
   Genes: YALI0F30833g
   Note: Reaction included due to orthology and bidirectional BLAST with S. cerevisiae gene, added by getModelFromHomology

15. N-Acetyl-D-glucosamine-6-phosphate amidohydrolase, EC 3.5.1.25
   H2O + N-acetyl-D-glucosamine 6-phosphate -> acetate + alpha-D-glucosamine 6-phosphate  (cytoplasm)
   Genes: YALI0E20163g
   Note: Reaction included from KEGG

16. phosphoglucosamine mutase, EC 5.4.2.3
   alpha-D-glucosamine 1-phosphate <-> alpha-D-glucosamine 6-phosphate  (cytoplasm)
   Genes: YALI0E29579g
   Evidence: PMID 8174553
   Note: Reaction included due to orthology and bidirectional BLAST with S. cerevisiae gene, added by getModelFromHomology

17. mannose-6-phosphate isomerase, EC 5.3.1.8
   D-mannose 6-phosphate <-> D-fructose 6-phosphate  (cytoplasm)
   Genes: YALI0B18348g
   Note: Reaction included due to orthology and bidirectional BLAST with S. cerevisiae gene, added by getModelFromHomology

18. hexokinase (D-glucose:ATP), EC 2.7.1.1, 2.7.1.2
   ATP + D-glucose -> ADP + D-glucose 6-phosphate + H+  (cytoplasm)
   Genes: YALI0B22308g or YALI0E15488g
   Evidence: PMID 6394965
   Note: Reaction included due to bidirectional BLAST with S. cerevisiae gene, added by getModelFromHomology

19. hexokinase (D-mannose:ATP), EC 2.7.1.1
   ATP + D-mannose -> ADP + D-mannose 6-phosphate + H+  (cytoplasm)
   Genes: YALI0B22308g
   Note: Reaction included due to bidirectional BLAST with S. cerevisiae gene, added by getModelFromHomology

20. phosphomannomutase, EC 5.4.2.8
   D-mannose 1-phosphate <-> D-mannose 6-phosphate  (cytoplasm)
   Genes: YALI0D13112g
   Note: Reaction included due to bidirectional BLAST with S. cerevisiae gene, added by getModelFromHomology

21. mannose-1-phosphate guanylyltransferase, EC 2.7.7.13
   D-mannose 1-phosphate + GTP + H+ -> diphosphate + GDP-alpha-D-mannose  (cytoplasm)
   Genes: YALI0C06490g
   Note: Reaction included due to orthology and bidirectional BLAST with S. cerevisiae gene, added by getModelFromHomology

22. phosphopentomutase, EC 5.4.2.2, 5.4.2.7
   alpha-D-ribose 1-phosphate <-> ribose-5-phosphate  (cytoplasm)
   Genes: YALI0E02090g or YALI0E02244g
   Note: Reaction included due to orthology and bidirectional BLAST with S. cerevisiae gene, added by getModelFromHomology

23. ATP:D-glucosamine 6-phosphotransferase, EC 2.7.1.1
   ATP + D-glucosamine -> ADP + alpha-D-glucosamine 6-phosphate + H+  (cytoplasm)
   Genes: YALI0B22308g or YALI0E15488g or YALI0E20207g
   Note: Reaction included from KEGG

Genes: YALI0F30833g, YALI0B16324g, YALI0C24354g, YALI0D03179g, YALI0D25938g, YALI0E10417g, YALI0E22198g, YALI0F28655g, YALI0C13090g, YALI0F23947g, YALI0F07711g, YALI0B21428g, YALI0B22308g, YALI0E15488g, YALI0C06490g, YALI0B18348g, YALI0D20152g, YALI0E29579g, YALI0E02090g, YALI0D13112g, YALI0E02244g, YALI0E03146g, YALI0E26829g, YALI0A02310g, YALI0E20207g, YALI0E20163g